One subsystem of Lactobacillus paracasei subsp. paracasei Lpp120 (Tjmoutinho/Lactobacillus), a genome-scale metabolic model of Lacticaseibacillus paracasei subsp. paracasei Lpp120: 3 reactions and 3 genes.
The model file names no subsystems; reactions are grouped by the subsystem or pathway that their identifiers have in BiGG, VMH, KEGG or MetaCyc, so a group may be only a fragment of its pathway.

1. Sedoheptulose 1,7-bisphosphate D-glyceraldehyde-3-phosphate-lyase, EC 4.1.2.-, 4.1.2.13
   Sedoheptulose 1,7-bisphosphate ⇌ Glycerone-phosphate + D-Erythrose4-phosphate  (cytosol)
   Genes: 1256223_._3_._peg_._260

2. Sedoheptulose 1,7-bisphosphate 1-phosphohydrolase, EC 3.1.3.11, 3.1.3.37
   H2O + Sedoheptulose 1,7-bisphosphate → Phosphate + Sedoheptulose7-phosphate  (cytosol)
   Genes: 1256223_._3_._peg_._1982

3. D-fructose-6-phosphate D-erythrose-4-phosphate-lyase (adding phosphate; acetyl-phosphate-forming), EC 4.1.2.22
   Phosphate + D-fructose-6-phosphate → H2O + Acetylphosphate + D-Erythrose4-phosphate  (cytosol)
   Genes: 1256223_._3_._peg_._1934

Genes: 1256223_._3_._peg_._260, 1256223_._3_._peg_._1982, 1256223_._3_._peg_._1934

Subsystem: Carbon fixation in photosynthetic organisms